A KEGG organism pathway
Organism: Sphingobium sp. SYK-6 (Prokaryotes > Bacteria > Alphaproteobacteria > Sphingobium)
Genes are placed on KEGG's reference pathway by orthology. The organism may not use every step.

## Reaction sequence 1
1. Acetyl-CoA <=> Acetyl phosphate. Acetyl-CoA + Orthophosphate <=> CoA + Acetyl phosphate (R00230, EC 2.3.1.8). Catalysed by phosphate acetyltransferase: SLG_24870.
2. Acetyl phosphate <=> Acetate. ATP + Acetate <=> ADP + Acetyl phosphate (R00315, EC 2.7.2.1). Catalysed by acetate kinase: ackA (SLG_24880).

## Further reactions
- L-Glutamate => 2-Oxoglutarate. L-Glutamate + NAD+ + H2O <=> 2-Oxoglutarate + Ammonia + NADH + H+ (R00243, EC 1.4.1.2). Catalysed by glutamate dehydrogenase: SLG_00150.
- Taurine => 5-L-Glutamyl-taurine. (5-L-Glutamyl)-peptide + Taurine <=> Peptide + 5-L-Glutamyl-taurine (R01687, EC 2.3.2.2). Catalysed by gamma-glutamyltranspeptidase / glutathione hydrolase: ggt (SLG_01570), ggt (SLG_18180), ggt (SLG_32030).
- L-Alanine <=> Pyruvate. L-Alanine + NAD+ + H2O <=> Pyruvate + Ammonia + NADH + H+ (R00396, EC 1.4.1.1). Catalysed by alanine dehydrogenase: ald (SLG_17620).

This pathway is Taurine and hypotaurine metabolism - Sphingobium sp. SYK-6.
KEGG pathway ssy00430
Class: Metabolism > Metabolism of other amino acids

## Modules complete in this genome
- Phosphate acetyltransferase-acetate kinase pathway, acetyl-CoA => acetate (M00579)
